A KEGG organism pathway
Organism: Staphylococcus haemolyticus Sh29/312/L2 (Prokaryotes > Bacteria > Bacilli > Staphylococcus)
Derived from the reference map by orthology, which does not show that the pathway is active here.

[Reaction sequence 1]
(1) Pyruvate + Thiamin diphosphate => 2-(alpha-Hydroxyethyl)thiamine diphosphate. Pyruvate + Thiamin diphosphate <=> 2-(alpha-Hydroxyethyl)thiamine diphosphate + CO2 (R00014, EC 1.2.4.1). Catalysed by pyruvate dehydrogenase E1 component subunit alpha: pdhA (ShL2_01730); pyruvate dehydrogenase E1 component subunit beta: pdhB (ShL2_01729).
(2) 2-(alpha-Hydroxyethyl)thiamine diphosphate + Enzyme N6-(lipoyl)lysine <=> [Dihydrolipoyllysine-residue acetyltransferase] S-acetyldihydrolipoyllysine + Thiamin diphosphate (R03270, EC 1.2.4.1). Catalysed by pyruvate dehydrogenase E1 component subunit alpha: pdhA; pyruvate dehydrogenase E1 component subunit beta: pdhB.
(3) [Dihydrolipoyllysine-residue acetyltransferase] S-acetyldihydrolipoyllysine => Acetyl-CoA + Enzyme N6-(dihydrolipoyl)lysine. Acetyl-CoA + Enzyme N6-(dihydrolipoyl)lysine <=> CoA + [Dihydrolipoyllysine-residue acetyltransferase] S-acetyldihydrolipoyllysine (R02569, EC 2.3.1.12). Catalysed by pyruvate dehydrogenase E2 component (dihydrolipoyllysine-residue acetyltransferase): bfmB_1 (ShL2_00149), pdhC (ShL2_01728).
* Alternative to steps 1-3: Pyruvate => Acetyl-CoA. Pyruvate + CoA + NAD+ <=> Acetyl-CoA + CO2 + NADH + H+ (R00209, EC 1.2.1.104). Catalysed by pyruvate dehydrogenase E1 component subunit alpha: pdhA; pyruvate dehydrogenase E1 component subunit beta: pdhB; dihydrolipoyl dehydrogenase: pdhD_4 (ShL2_01727), pdhD_2 (ShL2_00146), pdhD_3 (ShL2_00150), lpdA (ShL2_01281); pyruvate dehydrogenase E2 component (dihydrolipoyllysine-residue acetyltransferase): bfmB_1, pdhC.
(4) Enzyme N6-(dihydrolipoyl)lysine <=> Enzyme N6-(lipoyl)lysine. Enzyme N6-(dihydrolipoyl)lysine + NAD+ <=> Enzyme N6-(lipoyl)lysine + NADH + H+ (R07618, EC 1.8.1.4). Catalysed by dihydrolipoyl dehydrogenase: pdhD_4, pdhD_2, pdhD_3, lpdA.

[Reaction sequence 2]
(1) Glycine + Lipoylprotein <=> [Protein]-S8-aminomethyldihydrolipoyllysine + CO2 (R03425, EC 1.4.4.2). Catalysed by glycine cleavage system P protein (glycine dehydrogenase) subunit 1: gcvPA (ShL2_01264); glycine cleavage system P protein (glycine dehydrogenase) subunit 2: gcvPB (ShL2_01265).
(2) [Protein]-S8-aminomethyldihydrolipoyllysine + Tetrahydrofolate <=> Dihydrolipoylprotein + 5,10-Methylenetetrahydrofolate + Ammonia (R04125, EC 2.1.2.10). Catalysed by glycine cleavage system T protein (aminomethyltransferase): gcvT (ShL2_01263).
(3) Dihydrolipoylprotein <=> Lipoylprotein. Dihydrolipoylprotein + NAD+ <=> Lipoylprotein + NADH + H+ (R03815, EC 1.8.1.4). Catalysed by dihydrolipoyl dehydrogenase: pdhD_4, pdhD_2, pdhD_3, lpdA.
(4) From the substrate of step 2: Glycine + Tetrahydrofolate => Ammonia + 5,10-Methylenetetrahydrofolate. Glycine + Tetrahydrofolate + NAD+ <=> 5,10-Methylenetetrahydrofolate + Ammonia + CO2 + NADH + H+ (R01221, EC 1.4.1.27). Catalysed by glycine cleavage system P protein (glycine dehydrogenase) subunit 1: gcvPA; glycine cleavage system P protein (glycine dehydrogenase) subunit 2: gcvPB; dihydrolipoyl dehydrogenase: pdhD_4, pdhD_2, pdhD_3, lpdA; glycine cleavage system T protein (aminomethyltransferase): gcvT; glycine cleavage system H protein: gcvH (ShL2_01907).

[Reaction sequence 3]
(1) Octanoyl-[acp] => [Glycine cleavage system H]-N6-octanoyl-L-lysine. Octanoyl-[acp] + Glycine cleavage system H <=> [Glycine cleavage system H]-N6-octanoyl-L-lysine + Acyl-carrier protein (R12428, EC 2.3.1.181). Catalysed by lipoyl(octanoyl) transferase: ShL2_01267.
(2) [Glycine cleavage system H]-N6-octanoyl-L-lysine => Dihydrolipoylprotein. [Glycine cleavage system H]-N6-octanoyl-L-lysine + [Fe-S] cluster scaffold protein carrying a [4Fe-4S]2+ cluster + 2 S-Adenosyl-L-methionine + 2 Reduced [2Fe-2S] ferredoxin + 8 H+ <=> Dihydrolipoylprotein + [Fe-S] cluster scaffold protein + 2 Hydrogen sulfide + 4 Fe2+ + 2 L-Methionine + 2 5'-Deoxyadenosine + 2 Oxidized [2Fe-2S] ferredoxin (R12424, EC 2.8.1.8). Catalysed by lipoyl synthase: lipA (ShL2_01887).
(3) Dihydrolipoylprotein => Enzyme N6-(dihydrolipoyl)lysine. Dihydrolipoylprotein + Lipoyl-carrier protein E2 <=> Glycine cleavage system H + Enzyme N6-(dihydrolipoyl)lysine (R12432, EC 2.3.1.204). Catalysed by lipoyl-[GcvH]:protein N-lipoyltransferase: lplA2 (ShL2_02198).

[Further reactions]
* [Lipoyl-carrier protein E2]-N6-octanoyl-L-lysine => Enzyme N6-(dihydrolipoyl)lysine. [Lipoyl-carrier protein E2]-N6-octanoyl-L-lysine + [Fe-S] cluster scaffold protein carrying a [4Fe-4S]2+ cluster + 2 S-Adenosyl-L-methionine + 2 Reduced [2Fe-2S] ferredoxin + 8 H+ <=> Enzyme N6-(dihydrolipoyl)lysine + [Fe-S] cluster scaffold protein + 2 Hydrogen sulfide + 4 Fe2+ + 2 L-Methionine + 2 5'-Deoxyadenosine + 2 Oxidized [2Fe-2S] ferredoxin (R12423, EC 2.8.1.8). Catalysed by lipoyl synthase: lipA.
* Links Enzyme N6-(dihydrolipoyl)lysine + 2-Methylpropanoyl-CoA and [Dihydrolipoyllysine-residue (2-methylpropanoyl)transferase] S-(2-methylpropanoyl)dihydrolipoyllysine. 2-Methylpropanoyl-CoA + Enzyme N6-(dihydrolipoyl)lysine <=> CoA + [Dihydrolipoyllysine-residue (2-methylpropanoyl)transferase] S-(2-methylpropanoyl)dihydrolipoyllysine (R02662, EC 2.3.1.168). Catalysed by 2-oxoisovalerate dehydrogenase E2 component (dihydrolipoyl transacylase): bfmB_2 (ShL2_01284).
* Links Enzyme N6-(dihydrolipoyl)lysine + (S)-2-Methylbutanoyl-CoA and [Dihydrolipoyllysine-residue (2-methylpropanoyl)transferase] S-(2-methylbutanoyl)dihydrolipoyllysine. (S)-2-Methylbutanoyl-CoA + Enzyme N6-(dihydrolipoyl)lysine <=> CoA + [Dihydrolipoyllysine-residue (2-methylpropanoyl)transferase] S-(2-methylbutanoyl)dihydrolipoyllysine (R03174, EC 2.3.1.168). Catalysed by 2-oxoisovalerate dehydrogenase E2 component (dihydrolipoyl transacylase): bfmB_2.
* Links Enzyme N6-(dihydrolipoyl)lysine + 3-Methylbutanoyl-CoA and [Dihydrolipoyllysine-residue (2-methylpropanoyl)transferase] S-(3-methylbutanoyl)dihydrolipoyllysine. 3-Methylbutanoyl-CoA + Enzyme N6-(dihydrolipoyl)lysine <=> CoA + [Dihydrolipoyllysine-residue (2-methylpropanoyl)transferase] S-(3-methylbutanoyl)dihydrolipoyllysine (R04097, EC 2.3.1.168). Catalysed by 2-oxoisovalerate dehydrogenase E2 component (dihydrolipoyl transacylase): bfmB_2.
* 2-Oxoglutarate + Thiamin diphosphate => 3-Carboxy-1-hydroxypropyl-ThPP. 2-Oxoglutarate + Thiamin diphosphate <=> 3-Carboxy-1-hydroxypropyl-ThPP + CO2 (R00621, EC 1.2.4.2). Catalysed by 2-oxoglutarate dehydrogenase E1 component: kgd (ShL2_01376).
* 3-Carboxy-1-hydroxypropyl-ThPP + Enzyme N6-(lipoyl)lysine <=> [Dihydrolipoyllysine-residue succinyltransferase] S-succinyldihydrolipoyllysine + Thiamin diphosphate (R03316, EC 1.2.4.2). Catalysed by 2-oxoglutarate dehydrogenase E1 component: kgd.
* Links Thiamin diphosphate + 3-Methyl-2-oxobutanoic acid and 2-Methyl-1-hydroxypropyl-ThPP. 3-Methyl-2-oxobutanoic acid + Thiamin diphosphate <=> 2-Methyl-1-hydroxypropyl-ThPP + CO2 (R07599, EC 1.2.4.4). Catalysed by 2-oxoisovalerate dehydrogenase E1 component subunit alpha: acoA_2 (ShL2_01282); 2-oxoisovalerate dehydrogenase E1 component subunit beta: bfmBAB_2 (ShL2_01283).
* Links 2-Methyl-1-hydroxypropyl-ThPP + Enzyme N6-(lipoyl)lysine and Thiamin diphosphate + [Dihydrolipoyllysine-residue (2-methylpropanoyl)transferase] S-(2-methylpropanoyl)dihydrolipoyllysine. 2-Methyl-1-hydroxypropyl-ThPP + Enzyme N6-(lipoyl)lysine <=> [Dihydrolipoyllysine-residue (2-methylpropanoyl)transferase] S-(2-methylpropanoyl)dihydrolipoyllysine + Thiamin diphosphate (R07600, EC 1.2.4.4). Catalysed by 2-oxoisovalerate dehydrogenase E1 component subunit alpha: acoA_2; 2-oxoisovalerate dehydrogenase E1 component subunit beta: bfmBAB_2.
* Links Thiamin diphosphate + 4-Methyl-2-oxopentanoate and 3-Methyl-1-hydroxybutyl-ThPP. 4-Methyl-2-oxopentanoate + Thiamin diphosphate <=> 3-Methyl-1-hydroxybutyl-ThPP + CO2 (R07601, EC 1.2.4.4). Catalysed by 2-oxoisovalerate dehydrogenase E1 component subunit alpha: acoA_2; 2-oxoisovalerate dehydrogenase E1 component subunit beta: bfmBAB_2.
* Links 3-Methyl-1-hydroxybutyl-ThPP + Enzyme N6-(lipoyl)lysine and Thiamin diphosphate + [Dihydrolipoyllysine-residue (2-methylpropanoyl)transferase] S-(3-methylbutanoyl)dihydrolipoyllysine. 3-Methyl-1-hydroxybutyl-ThPP + Enzyme N6-(lipoyl)lysine <=> [Dihydrolipoyllysine-residue (2-methylpropanoyl)transferase] S-(3-methylbutanoyl)dihydrolipoyllysine + Thiamin diphosphate (R07602, EC 1.2.4.4). Catalysed by 2-oxoisovalerate dehydrogenase E1 component subunit alpha: acoA_2; 2-oxoisovalerate dehydrogenase E1 component subunit beta: bfmBAB_2.
* Links Thiamin diphosphate + (S)-3-Methyl-2-oxopentanoic acid and 2-Methyl-1-hydroxybutyl-ThPP. (S)-3-Methyl-2-oxopentanoic acid + Thiamin diphosphate <=> 2-Methyl-1-hydroxybutyl-ThPP + CO2 (R07603, EC 1.2.4.4). Catalysed by 2-oxoisovalerate dehydrogenase E1 component subunit alpha: acoA_2; 2-oxoisovalerate dehydrogenase E1 component subunit beta: bfmBAB_2.
* Links 2-Methyl-1-hydroxybutyl-ThPP + Enzyme N6-(lipoyl)lysine and Thiamin diphosphate + [Dihydrolipoyllysine-residue (2-methylpropanoyl)transferase] S-(2-methylbutanoyl)dihydrolipoyllysine. 2-Methyl-1-hydroxybutyl-ThPP + Enzyme N6-(lipoyl)lysine <=> [Dihydrolipoyllysine-residue (2-methylpropanoyl)transferase] S-(2-methylbutanoyl)dihydrolipoyllysine + Thiamin diphosphate (R07604, EC 1.2.4.4). Catalysed by 2-oxoisovalerate dehydrogenase E1 component subunit alpha: acoA_2; 2-oxoisovalerate dehydrogenase E1 component subunit beta: bfmBAB_2.
* [Dihydrolipoyllysine-residue succinyltransferase] S-glutaryldihydrolipoyllysine => Enzyme N6-(dihydrolipoyl)lysine + Glutaryl-CoA. Glutaryl-CoA + Enzyme N6-(dihydrolipoyl)lysine <=> CoA + [Dihydrolipoyllysine-residue succinyltransferase] S-glutaryldihydrolipoyllysine (R02571, EC 2.3.1.61). Catalysed by 2-oxoglutarate dehydrogenase E2 component (dihydrolipoamide succinyltransferase): odhB (ShL2_01377).
* [Dihydrolipoyllysine-residue succinyltransferase] S-succinyldihydrolipoyllysine => Succinyl-CoA + Enzyme N6-(dihydrolipoyl)lysine. Succinyl-CoA + Enzyme N6-(dihydrolipoyl)lysine <=> CoA + [Dihydrolipoyllysine-residue succinyltransferase] S-succinyldihydrolipoyllysine (R02570, EC 2.3.1.61). Catalysed by 2-oxoglutarate dehydrogenase E2 component (dihydrolipoamide succinyltransferase): odhB.
* (R)-Lipoate => Lipoyl-AMP. ATP + (R)-Lipoate <=> Diphosphate + Lipoyl-AMP (R07770, EC 6.3.1.20). Catalysed by lipoate---protein ligase: lplA1 (ShL2_00179), ShL2_01793.
* Octanoic acid => [Lipoyl-carrier protein E2]-N6-octanoyl-L-lysine. ATP + Octanoic acid + Lipoyl-carrier protein E2 <=> [Lipoyl-carrier protein E2]-N6-octanoyl-L-lysine + AMP + Diphosphate (R12429, EC 6.3.1.20). Catalysed by lipoate---protein ligase: lplA1, ShL2_01793.
* (R)-Lipoate => Lipoylprotein. ATP + (R)-Lipoate + Glycine cleavage system H <=> Lipoylprotein + AMP + Diphosphate (R12433, EC 6.3.1.20). Catalysed by lipoate---protein ligase: lplA1, ShL2_01793.
* Dihydrolipoate => Dihydrolipoyl-AMP. ATP + Dihydrolipoate <=> Dihydrolipoyl-AMP + Diphosphate (R12434). Catalysed by lipoate---protein ligase: lplA1, ShL2_01793.
* (R)-Lipoate => Enzyme N6-(lipoyl)lysine. ATP + (R)-Lipoate + Lipoyl-carrier protein E2 <=> Enzyme N6-(lipoyl)lysine + AMP + Diphosphate (R12449, EC 6.3.1.20). Catalysed by lipoate---protein ligase: lplA1, ShL2_01793.

This pathway is Lipoic acid metabolism - Staphylococcus haemolyticus Sh29/312/L2.
KEGG pathway shh00785
Class: Metabolism > Metabolism of cofactors and vitamins

[Modules complete in this genome]
* Glycine cleavage system (M00621)
* Pyruvate oxidation, pyruvate => acetyl-CoA (M00307)
* Lipoic acid biosynthesis, animals and bacteria, octanoyl-ACP => dihydrolipoyl-H => dihydrolipoyl-E2 (M00883)
